Glycolysis / Gluconeogenesis - Pseudoalteromonas sp. Xi13
KEGG pathway pxsi00010
Organism: Pseudoalteromonas sp. Xi13 (Prokaryotes > Bacteria > other Gammaproteobacteria > Pseudoalteromonas)
The steps and any description are KEGG's general ones. This genome's genes are matched to them by orthology.
Only part of this genome's gene assignments is listed here.
Class: Metabolism > Carbohydrate metabolism

[Glycolysis, core module involving three-carbon compounds (module M00002, complete in this genome)]
1) Glycerone phosphate <=> D-Glyceraldehyde 3-phosphate. Reaction R01015.
2) D-Glyceraldehyde 3-phosphate <=> 3-Phospho-D-glyceroyl phosphate. D-Glyceraldehyde 3-phosphate + Orthophosphate + NAD+ <=> 3-Phospho-D-glyceroyl phosphate + NADH + H+ (R01061, EC 1.2.1.12). Catalysed by glyceraldehyde 3-phosphate dehydrogenase (phosphorylating): gap (EJ103_07250).
3) 3-Phospho-D-glyceroyl phosphate <=> 3-Phospho-D-glycerate. ATP + 3-Phospho-D-glycerate <=> ADP + 3-Phospho-D-glyceroyl phosphate (R01512, EC 2.7.2.3). Catalysed by phosphoglycerate kinase: pgk (EJ103_13135).
4) 3-Phospho-D-glycerate <=> 2-Phospho-D-glycerate. 2-Phospho-D-glycerate <=> 3-Phospho-D-glycerate (R01518, EC 5.4.2.12). Catalysed by 2,3-bisphosphoglycerate-independent phosphoglycerate mutase: EJ103_14420.
5) 2-Phospho-D-glycerate <=> Phosphoenolpyruvate. Reaction R00658.
6) Phosphoenolpyruvate => Pyruvate. ATP + Pyruvate <=> ADP + Phosphoenolpyruvate (R00200, EC 2.7.1.40). Catalysed by pyruvate kinase: pyk (EJ103_07730).

[Further reactions]
- alpha-D-Glucose => alpha-D-Glucose 6-phosphate. ATP + alpha-D-Glucose <=> ADP + alpha-D-Glucose 6-phosphate (R01786, EC 2.7.1.2). Catalysed by glucokinase: glk (EJ103_07230).
- Pyruvate + Thiamin diphosphate => 2-(alpha-Hydroxyethyl)thiamine diphosphate. Pyruvate + Thiamin diphosphate <=> 2-(alpha-Hydroxyethyl)thiamine diphosphate + CO2 (R00014, EC 1.2.4.1). Catalysed by pyruvate dehydrogenase E1 component: aceE (EJ103_14305).
- 2-(alpha-Hydroxyethyl)thiamine diphosphate + Enzyme N6-(lipoyl)lysine <=> [Dihydrolipoyllysine-residue acetyltransferase] S-acetyldihydrolipoyllysine + Thiamin diphosphate (R03270, EC 1.2.4.1). Catalysed by pyruvate dehydrogenase E1 component: aceE.
- [Dihydrolipoyllysine-residue acetyltransferase] S-acetyldihydrolipoyllysine <=> Acetyl-CoA + Enzyme N6-(dihydrolipoyl)lysine. Acetyl-CoA + Enzyme N6-(dihydrolipoyl)lysine <=> CoA + [Dihydrolipoyllysine-residue acetyltransferase] S-acetyldihydrolipoyllysine (R02569, EC 2.3.1.12). Catalysed by pyruvate dehydrogenase E2 component (dihydrolipoyllysine-residue acetyltransferase): EJ103_14300.
- beta-D-Glucose => beta-D-Glucose 6-phosphate. ATP + beta-D-Glucose <=> ADP + beta-D-Glucose 6-phosphate (R01600, EC 2.7.1.2). Catalysed by glucokinase: glk.
- alpha-D-Glucose 6-phosphate <=> beta-D-Glucose 6-phosphate (R02739, EC 5.1.3.15). Catalysed by glucose-6-phosphate 1-epimerase: EJ103_16225.
- Acetate => Acetyl-CoA. ATP + Acetate + CoA <=> AMP + Diphosphate + Acetyl-CoA (R00235, EC 6.2.1.1). Catalysed by acetyl-CoA synthetase: acs (EJ103_12615).
- Acetaldehyde <=> Acetate. Acetaldehyde + NADP+ + H2O <=> Acetate + NADPH + H+ (R00711, EC 1.2.1.-). Catalysed by aldehyde dehydrogenase: EJ103_18510.
- Ethanol <=> Acetaldehyde. Ethanol + NAD+ <=> Acetaldehyde + NADH + H+ (R00754, EC 1.1.1.1). Catalysed by S-(hydroxymethyl)glutathione dehydrogenase / alcohol dehydrogenase: EJ103_07640.
- D-Glucose => alpha-D-Glucose 6-phosphate. Protein N(pi)-phospho-L-histidine + D-Glucose <=> Protein histidine + alpha-D-Glucose 6-phosphate (R02738, EC 2.7.1.199). Catalysed by sugar PTS system EIIA component: EJ103_07090.
- Salicin => Salicin 6-phosphate. Protein N(pi)-phospho-L-histidine + Salicin <=> Protein histidine + Salicin 6-phosphate (R04394, EC 2.7.1.-). Catalysed by sugar PTS system EIIA component: EJ103_07090.
- Arbutin => Arbutin 6-phosphate. Protein N(pi)-phospho-L-histidine + Arbutin <=> Protein histidine + Arbutin 6-phosphate (R05132, EC 2.7.1.-). Catalysed by sugar PTS system EIIA component: EJ103_07090.

[Modules complete in this genome]
- Glycolysis, core module involving three-carbon compounds (M00002)
- Gluconeogenesis, oxaloacetate => fructose-6P (M00003)
